Citric acid cycle in Bartonella quintana Toulouse
Subsystem of AGORA2 Bartonella quintana Toulouse, a genome-scale metabolic model of Bartonella quintana Toulouse, version 2.01. It holds 15 reactions and 16 genes.

reaction | equation | compartment | EC | gene rule | PMID
aconitase (half-reaction A, Citrate hydro-lyase) | Citrate <=> cis-Aconitate + H2O | cytosol | 4.2.1.3 | 283165.6.peg.135 | -
aconitase (half-reaction B, Isocitrate hydro-lyase) | cis-Aconitate + H2O <=> Isocitrate | cytosol | 4.2.1.3 | 283165.6.peg.135 | -
Isocitrate Dehydrogenase (NADP) | Isocitrate + NADP+ => 2-Oxoglutarate + CO2 + NADPH | cytosol | 1.1.1.42 | 283165.4.850_7.peg | -
2-oxoglutarate dehydrogenase | 2-Oxoglutarate + H+ + Thiamine diphosphate => 3-Carboxy-1-hydroxypropyl-ThPP + CO2 | cytosol | 1.2.4.2 | 283165.4.1475_13.peg or 283165.4.1476_12.peg or 283165.4.1477_11.peg | -
3-Carboxy-1-hydroxypropyl-ThPP:lipoamide | 3-Carboxy-1-hydroxypropyl-ThPP + lipoamide <=> S-Succinyldihydrolipoamide + Thiamine diphosphate | cytosol | 1.2.4.2 | 283165.4.1475_13.peg or 283165.4.1476_12.peg or 283165.4.1477_11.peg | -
Oxaloacetate synthase, reversible | Citrate + CoA + H+ <=> Acetyl-CoA + H2O + Oxaloacetate | cytosol | 2.3.3.1, 2.3.3.3, 4.1.3.7 | 283165.4.759.peg | -
Malate Dehydrogenase | L-malate + NAD+ <=> H+ + NADH + Oxaloacetate | cytosol | 1.1.1.299, 1.1.1.37 | 283165.4.1480_38.peg | -
succinate dehyrdogenase | FADH2 + Ubiquinone-8 <=> FAD + Ubiquinol-8 | cytosol | 1.3.99.1 | (283165.6.peg.1544 and 283165.6.peg.1545) or 283165.6.peg.1547 or 283165.6.peg.1546 | -
fumarate reductase | Fumarate + Ubiquinol-8 => Ubiquinone-8 + Succinate | cytosol | 1.3.99.1 | - | -
succinate dehydrogenase | FAD + Succinate => FADH2 + Fumarate | cytosol | - | 283165.6.peg.1547 or (283165.6.peg.1544 and 283165.6.peg.1545) or 283165.6.peg.1546 | -
Fumarase | Fumarate + H2O <=> L-malate | cytosol | 4.2.1.2 | 283165.4.1171_36.peg | -
succinate dehydrogenase (irreversible) | Ubiquinone-8 + Succinate => Fumarate + Ubiquinol-8 | cytosol | 1.3.5.2 | 283165.4.1390_33.peg or 283165.4.1391_29.peg | -
succinate dehydrogenase (irreversible) (menaquinone8) | Menaquinone 8 + Succinate => Fumarate + Menaquinol 8 | cytosol | - | 283165.4.1390_33.peg or 283165.4.1391_29.peg | -
succinyl-CoA synthetase (ADP-forming) | ATP + CoA + Succinate <=> ADP + phosphate + Succinyl-CoA | cytosol | 6.2.1.5 | 283165.4.1478_20.peg or 283165.4.1479_21.peg | -
succinyl-CoA:enzyme N6-(dihydrolipoyl)lysine S-succinyltransferase, irreversible | dihydrolipoamide + Succinyl-CoA => S-Succinyldihydrolipoamide + CoA | cytosol | - | 283165.4.1475_13.peg or 283165.4.1476_12.peg or 283165.4.1477_11.peg | -